Pathway: Biosynthesis of siderophore group nonribosomal peptides - Bacillus sp. E25
KEGG pathway baez01053
Organism: Bacillus sp. E25 (Prokaryotes > Bacteria > Bacilli > Bacillus)
Derived from the reference map by orthology, which does not show that the pathway is active here.
Class: Metabolism > Metabolism of terpenoids and polyketides

Reactions:
* Chorismate <=> Isochorismate (R01717, EC 5.4.4.2). Catalysed by isochorismate synthase: dhbC (DPQ26_11675); menaquinone-specific isochorismate synthase: DPQ26_27265.
* Isochorismate => (2S,3S)-2,3-Dihydro-2,3-dihydroxybenzoate. Isochorismate + H2O <=> (2S,3S)-2,3-Dihydro-2,3-dihydroxybenzoate + Pyruvate (R03037, EC 3.3.2.1). Catalysed by bifunctional isochorismate lyase / aryl carrier protein: DPQ26_11685.
* (2S,3S)-2,3-Dihydro-2,3-dihydroxybenzoate => 2,3-Dihydroxybenzoate. (2S,3S)-2,3-Dihydro-2,3-dihydroxybenzoate + NAD+ <=> 2,3-Dihydroxybenzoate + NADH + H+ (R01505, EC 1.3.1.28). Catalysed by 2,3-dihydro-2,3-dihydroxybenzoate dehydrogenase: DPQ26_11670.
* 2,3-Dihydroxybenzoate => Enterochelin. 6 ATP + 3 2,3-Dihydroxybenzoate + 3 L-Serine <=> Enterochelin + 6 AMP + 6 Diphosphate (R07644, EC 6.3.2.14). Catalysed by bifunctional isochorismate lyase / aryl carrier protein: DPQ26_11685; 2,3-dihydroxybenzoate---[aryl-carrier protein] ligase: DPQ26_11680.
* Citrate + Spermidine => N-Citryl-spermidine. Spermidine + Citrate + ATP <=> N-Citryl-spermidine + AMP + Diphosphate (R12596, EC 6.3.2.-). Catalysed by spermidine-citrate ligase: DPQ26_10005.
* N-Citryl-spermidine => N8,N'8-Citryl-bis(spermidine). N-Citryl-spermidine + Spermidine + ATP <=> N8,N'8-Citryl-bis(spermidine) + AMP + Diphosphate (R12598, EC 6.3.2.-). Catalysed by 3,4-dihydroxybenzoyl-citryl-spermidine/N-citryl-spermidine--spermidine ligase: DPQ26_10010.
* N1-(3,4-Dihydroxybenzoyl)-N8-citryl spermidine => N1-(3,4-Dihydroxybenzoyl)-N8,N'8-citryl-bis(spermidine). N1-(3,4-Dihydroxybenzoyl)-N8-citryl spermidine + Spermidine + ATP <=> N1-(3,4-Dihydroxybenzoyl)-N8,N'8-citryl-bis(spermidine) + AMP + Diphosphate (R12599, EC 6.3.2.-). Catalysed by 3,4-dihydroxybenzoyl-citryl-spermidine/N-citryl-spermidine--spermidine ligase: DPQ26_10010.

Other genes on the map:
* DPQ26_11690: non-ribosomal peptide synthetase [K04780; EC 6.2.1.66]
* DPQ26_10030: sugar phosphate isomerase/epimerase [K15652; EC 4.2.1.118]
* DPQ26_10015: acyl-CoA synthetase [K24110; EC 6.2.1.62]
* DPQ26_10020: petrobactin biosynthesis protein AsbD [K24111]
* DPQ26_10025: Petrobactin biosynthesis protein AsbE [K24112; EC 2.-.-.-]
